Cardiolipin Biosynthesis CL(i-14:0/i-16:0/23:0/25:0) (PW544481)

Organism: Mus musculus
Category: Metabolic
Propagated by homology from PW463880

Summary:
Cardiolipin (CL) is an important component of the inner mitochondrial membrane where it constitutes about 20% of the total lipid composition. It is essential for the optimal function of numerous enzymes that are involved in mitochondrial energy metabolism (Wikipedia). Cardiolipin biosynthesis occurs mainly in the mitochondria, but there also exists an alternative synthesis route for CDP-diacylglycerol that takes place in the endoplasmic reticulum. This second route may supplement this pathway. All membrane-localized enzymes are coloured dark green in the image. First, dihydroxyacetone phosphate (or glycerone phosphate) from glycolysis is used by the cytosolic enzyme glycerol-3-phosphate dehydrogenase [NAD(+)] to synthesize sn-glycerol 3-phosphate. Second, the mitochondrial outer membrane enzyme glycerol-3-phosphate acyltransferase esterifies an acyl-group to the sn-1 position of sn-glycerol 3-phosphate to form 1-acyl-sn-glycerol 3-phosphate (lysophosphatidic acid or LPA). Third, the enzyme 1-acyl-sn-glycerol-3-phosphate acyltransferase converts LPA into phosphatidic acid (PA or 1,2-diacyl-sn-glycerol 3-phosphate) by esterifying an acyl-group to the sn-2 position of the glycerol backbone. PA is then transferred to the inner mitochondrial membrane to continue cardiolipin synthesis. Fourth, magnesium-dependent phosphatidate cytidylyltransferase catalyzes the conversion of PA into CDP-diacylglycerol. Fifth, CDP-diacylglycerol--glycerol-3-phosphate 3-phosphatidyltransferase synthesizes phosphatidylglycerophosphate (PGP). Sixth, phosphatidylglycerophosphatase and protein-tyrosine phosphatase dephosphorylates PGP to form phosphatidylglycerol (PG). Last, cardiolipin synthase catalyzes the synthesis of cardiolipin by transferring a phosphatidyl group from a second CDP-diacylglycerol to PG. It requires a divalent metal cation cofactor.

Proteins:
Glycerol-3-phosphate dehydrogenase [NAD(+)], cytoplasmic (Gpd1, P13707); Glycerol-3-phosphate dehydrogenase [NAD(+)], cytoplasmic (Gpd1, Q5DTS5); 1-Acyl-sn-glycerol-3-phosphate acyltransferase epsilon (Agpat5, Q9D1E8); 1-acyl-sn-glycerol-3-phosphate acyltransferase epsilon (Agpat5, Q8CGN6); Phosphatidate cytidylyltransferase 2 (Cds2, Q99L43); Phosphatidate cytidylyltransferase 2 (Cds2, Q6NSU1); CDP-diacylglycerol--glycerol-3-phosphate 3-phosphatidyltransferase, mitochondrial (Pgs1, Q8BHF7); CDP-diacylglycerol--glycerol-3-phosphate 3-phosphatidyltransferase, mitochondrial (Pgs1, Q8R4R7); Phosphatidylglycerophosphatase and protein-tyrosine phosphatase 1 (Ptpmt1, Q66GT5); Phosphatidylglycerophosphatase and protein-tyrosine phosphatase 1 (Ptpmt1, Q9D622); Glycerol-3-phosphate acyltransferase; Cardiolipin synthase

Genes in the diagram:
Gpam, Crls1

Metabolites:
CDP-DG(i-14:0/i-16:0); Coenzyme A; Cytidine monophosphate; Cytidine triphosphate; Dihydroxyacetone phosphate; Glycerol 3-phosphate; Hydrogen Ion; Isohexadecanoyl-CoA; Isotetradecanoyl-CoA; LysoPA(i-14:0/0:0); NAD; NADH; PA(i-14:0/i-16:0); PG(16:0/16:0); PGP(i-14:0/i-16:0); Phosphate; Pyrophosphate; Water

Reactions among these elements:
1. Dihydroxyacetone phosphate + NADH => Glycerol 3-phosphate + NAD; catalyst: Glycerol-3-phosphate dehydrogenase [NAD(+)], cytoplasmic (Gpd1)
2. Isotetradecanoyl-CoA + Glycerol 3-phosphate => Coenzyme A + LysoPA(i-14:0/0:0); catalyst: Glycerol-3-phosphate acyltransferase
3. LysoPA(i-14:0/0:0) + Isohexadecanoyl-CoA => PA(i-14:0/i-16:0) + Coenzyme A; catalyst: 1-Acyl-sn-glycerol-3-phosphate acyltransferase epsilon
4. Cytidine triphosphate + PA(i-14:0/i-16:0) => Pyrophosphate + CDP-DG(i-14:0/i-16:0); catalyst: Phosphatidate cytidylyltransferase 2
5. CDP-DG(i-14:0/i-16:0) + Glycerol 3-phosphate => PGP(i-14:0/i-16:0) + Cytidine monophosphate; catalyst: CDP-diacylglycerol--glycerol-3-phosphate 3-phosphatidyltransferase, mitochondrial